# De Novo Triacylglycerol Biosynthesis TG(14:1(9Z)/24:1(15Z)/22:6(4Z,7Z,10Z,13Z,16Z,19Z)) (SMP0020938, PW021813)

Organism: Homo sapiens
Category: Metabolite Pathway / Metabolic

## Description
A triglyceride (TG, triacylglycerol, TAG, or triacylglyceride) is an ester derived from glycerol and three fatty acids. Triglycerides are the main constituents of body fat in humans and other animals, as well as vegetable fat. They are also present in the blood to enable the bidirectional transference of adipose fat and blood glucose from the liver, and are a major component of human skin oils. (Wikipedia) De novo biosynthesis of triglycerides is also known as the phosphatidic acid pathway, and it is mainly associated with the liver and adipose tissue. All membrane-localized enzymes are coloured dark green in the image. First, dihydroxyacetone phosphate (or glycerone phosphate) from glycolysis is used by the cytosolic enzyme glycerol-3-phosphate dehydrogenase [NAD(+)] to synthesize sn-glycerol 3-phosphate. Second, the mitochondrial outer membrane enzyme glycerol-3-phosphate acyltransferase esterifies an acyl-group to the sn-1 position of sn-glycerol 3-phosphate to form 1-acyl-sn-glycerol 3-phosphate (lysophosphatidic acid or LPA). The next three steps are localized to the endoplasmic reticulum membrane. The enzyme 1-acyl-sn-glycerol-3-phosphate acyltransferase converts LPA into phosphatidic acid (1,2-diacyl-sn-glycerol 3-phosphate) by esterifying an acyl-group to the sn-2 position of the glycerol backbone. Next, magnesium-dependent phosphatidate phosphatase catalyzes the conversion of phosphatidic acid into diacylglycerol. Last, the enzyme diacylglycerol O-acyltransferase synthesizes triacylglycerol from diacylglycerol and a fatty acyl-CoA.

## Proteins
Glycerol-3-phosphate acyltransferase 1, mitochondrial (GPAM, Q9HCL2); Glycerol-3-phosphate dehydrogenase [NAD(+)], cytoplasmic (GPD1, P21695); 1-acyl-sn-glycerol-3-phosphate acyltransferase alpha (AGPAT1, Q99943); Diacylglycerol O-acyltransferase 1 (DGAT1, O75907); Phosphatidate phosphatase LPIN1 (LPIN1, Q14693)

## Metabolites
Coenzyme A; DG(14:1(9Z)/24:1(15Z)/0:0); Dihydroxyacetone phosphate; Docosahexaenoyl-CoA; Glycerol 3-phosphate; Hydrogen Ion; LPA(14:1(9Z)/0:0); Myristoleoyl-CoA; NAD; NADH; Nervonoyl-CoA; PA(14:1(9Z)/24:1(15Z)); Phosphate; TG(14:1(9Z)/24:1(15Z)/22:6(4Z,7Z,10Z,13Z,16Z,19Z)); Water

## Reactions and transport
1. NADH + Dihydroxyacetone phosphate + Hydrogen Ion => NAD + Glycerol 3-phosphate; enzyme: Glycerol-3-phosphate dehydrogenase [NAD(+)], cytoplasmic (GPD1)
2. Myristoleoyl-CoA + Glycerol 3-phosphate => Coenzyme A + LPA(14:1(9Z)/0:0); enzyme: Glycerol-3-phosphate acyltransferase 1, mitochondrial (GPAM)
3. Nervonoyl-CoA + LPA(14:1(9Z)/0:0) => Coenzyme A + PA(14:1(9Z)/24:1(15Z)); enzyme: 1-acyl-sn-glycerol-3-phosphate acyltransferase alpha (AGPAT1)
4. Water + PA(14:1(9Z)/24:1(15Z)) => DG(14:1(9Z)/24:1(15Z)/0:0) + Phosphate; enzyme: Phosphatidate phosphatase LPIN1 (LPIN1)
5. Docosahexaenoyl-CoA + DG(14:1(9Z)/24:1(15Z)/0:0) => Coenzyme A + TG(14:1(9Z)/24:1(15Z)/22:6(4Z,7Z,10Z,13Z,16Z,19Z)); enzyme: Diacylglycerol O-acyltransferase 1 (DGAT1)

## Linked pathways
Glycolysis via Dihydroxyacetone phosphate

## References
PMID 18238778, PMID 21873652, PMID 16214399, PMID 8944226, PMID 24549054, PMID 7772607, PMID 14702039, PMID 17974005